blankName (QuantitativeBiology/ai-hackathon-humangem): Phenylalanine metabolism
Organism: Homo sapiens
6 reactions and 3 genes.

1. Phenylalanine Transaminase, Mitochondrial (MAR01616), EC 2.6.1.58
   AKG + phenylalanine <=> glutamate + phenylpyruvate  (mitochondria)
   Genes: GOT2 or TAT
   MetaNetX MNXR102631

2. Formation of Phenyl-Lactate (MAR09936), EC 1.1.1.28
   NAD+ + Phenyllactate <=> H+ + NADH + phenylpyruvate  (cytosol)

3. Hydroxylation of 3- (3-Hydroxyphenyl)Propionate (MAR09971), EC 3.1.1.4
   H+ + NADPH + O2 + 3-(3-Hydroxy-Phenyl)Propionate => H2O + NADP+ + 3-(3-Hydroxy-Phenyl)Propionate Hydroxy Derivative  (cytosol)
   Evidence: PMID 11375750

4. Glucuronidation of 3- (3-Hydroxyphenyl)Propionate Hydroxy Derivative (MAR10443)
   UDP-glucuronate + 3-(3-Hydroxy-Phenyl)Propionate Hydroxy Derivative => H+ + UDP + 3-(3-Hydroxy-Phenyl)Propionate Hydroxy Derivative Glucuronide  (cytosol)
   Evidence: PMID 11375750

5. Phenylacetate Coenzyme A Ligase, Mitochondrial (MAR11295)
   ATP + CoA + phenylacetate => AMP + PPi + phenylacetyl-CoA  (mitochondria)

6. Glycine-N-Acetyltransferase (MAR10459)
   glycine + phenylacetyl-CoA <=> CoA + H+ + phenylacetylglycine  (mitochondria)
   Genes: GLYAT
   Evidence: PMID 18854818, 21591676
   Rhea 27853, 27850; MetaNetX MNXR102612